AGORA 1.03 Bacillus endophyticus 2102: Heme synthesis
Organism: Bacillus endophyticus 2102
10 reactions and 14 genes.

1. glutamate-1-semialdehyde aminotransferase, EC 5.4.3.8
   L-Glutamate 1-semialdehyde <=> 5-Amino-4-oxopentanoate  (cytosol)
   Genes: g.25385.CDS.759 or g.25385.CDS.3906 or g.25385.CDS.24

2. Porphobilinogen Synthase, EC 4.2.1.24
   2 5-Amino-4-oxopentanoate => 2 H2O + H+ + Porphobilinogen  (cytosol)
   Genes: g.25385.CDS.151

3. Hydroxymethylbilane Synthase, EC 2.5.1.61, 4.3.1.8
   H2O + 4 Porphobilinogen => Hydroxymethylbilane + 4 Ammonium  (cytosol)
   Genes: g.25385.CDS.495

4. Uroporphyrinogen-Iii Synthase, EC 4.2.1.75
   Hydroxymethylbilane => H2O + Uroporphyrinogen III  (cytosol)
   Genes: g.25385.CDS.2464 or g.25385.CDS.282

5. Uroporphyrinogen Decarboxylase (Uroporphyrinogen Iii), EC 4.1.1.37
   4 H+ + Uroporphyrinogen III => 4 CO2 + Coproporphyrinogen III  (cytosol)
   Genes: g.25385.CDS.3118

6. Coproporphyrinogen Oxidase (O2 Required), EC 1.3.3.3
   Coproporphyrinogen III + 2 H+ + O2 => 2 CO2 + 2 H2O + Protoporphyrinogen IX  (cytosol)
   Genes: g.25385.CDS.199

7. protoporphyrin hydrolase
   3 O2 + 2 Protoporphyrinogen IX => 6 H2O + 2 Protoporphyrin  (cytosol)
   Genes: g.25385.CDS.3508 or g.25385.CDS.4487

8. Ferrochelatase, Cytosol
   Fe2+ + Protoporphyrin => 2 H+ + Protoheme  (cytosol)
   Genes: g.25385.CDS.3156

9. Heme O synthase, EC 2.5.1.-
   Farnesyl diphosphate + H2O + Protoheme => Heme O + Diphosphate  (cytosol)
   Genes: g.25385.CDS.2703 or g.25385.CDS.5122

10. uroporphyrinogen decarboxylase (uroporphyrinogen I)
   UroporphyrinogenI + 4 H+ => 4 CO2 + Coproporphyrinogen I  (cytosol)
   Genes: g.25385.CDS.3118